One subsystem of filtered-Reactions.tbl (DriesClose/Validation-PaRMMoSaHN), a genome-scale metabolic model of an organism or community that the file does not name: 7 reactions and 7 genes.

1. carbonate hydro-lyase (carbon-dioxide-forming), EC 4.2.1.1
   H+ + H2CO3 <-> H2O + CO2  (cytosol)
   KEGG R00132, R10092; MetaNetX MNXR100482

2. Acetyl-CoA:acetyl-CoA C-acetyltransferase, EC 2.3.1.16, 2.3.1.9
   2 Acetyl-CoA <-> CoA + Acetoacetyl-CoA  (cytosol)
   Genes: MAHDIM_08525 or MAHDIM_10125
   KEGG R00238; MetaNetX MNXR95194

3. butanoyl-CoA:acetyl-CoA C-butanoyltransferase, EC 2.3.1.9, 2.3.1.16
   Acetyl-CoA + Butyryl-CoA <-> CoA + 3-Oxohexanoyl-CoA  (cytosol)
   Genes: MAHDIM_08525 or MAHDIM_10125
   KEGG R01177; MetaNetX MNXR95196

4. Acetyl-CoA carbon-dioxide ligase, EC 2.1.3.15
   Acetyl-CoA + carboxybiotin -> Malonyl-CoA + BIOT  (cytosol)
   Genes: MAHDIM_04645 and MAHDIM_04650

5. succinate-semialdehyde:NADP+ oxidoreductase (CoA-acylating), EC 1.2.1.76
   H+ + NADPH + Succinyl-CoA <-> NADP + CoA + 4-Oxobutanoate  (cytosol)
   Genes: MAHDIM_12250

6. biotin-carboxyl-carrier-protein:carbon-dioxide ligase (ADP-forming), EC 6.3.4.14
   ATP + H2CO3 + Holo-[carboxylase] -> Phosphate + H+ + ADP + Carboxybiotin-carboxyl-carrier protein  (cytosol)
   Genes: MAHDIM_03765 or MAHDIM_04640
   KEGG R04385; MetaNetX MNXR96330

7. Acetyl-CoA:carbon-dioxide ligase (ADP-forming), EC 2.1.3.15
   Acetyl-CoA + Carboxybiotin-carboxyl-carrier protein -> Malonyl-CoA + Holo-[carboxylase]  (cytosol)
   Genes: MAHDIM_04645 and MAHDIM_04650
   KEGG R04386; MetaNetX MNXR95220

Genes: MAHDIM_08525, MAHDIM_10125, MAHDIM_04645, MAHDIM_04650, MAHDIM_03765, MAHDIM_04640, MAHDIM_12250

Subsystem: 3-hydroxypropanoate/4-hydroxybutanate cycle